Organism: Bacteroides coprocola
Category: Metabolic
Propagated by homology from PW000769

Description:
L-Glutamine is transported into the cytoplasm through a glutamine ABC transporter. Once inside, L-glutamine is metabolized with glutaminase to produce an L-glutamic acid. This process can be reversed through a glutamine synthetase resulting in L-glutamine. L-glutamic acid can also be transported into the cytoplasm through various methods: a glutamate/aspartate:H+ symporter GltP, a glutamate:sodium symporter, or a glutamate/aspartate ABC transporter. L-Glutamic acid can proceed to L-glutamate metabolism or it can undergo a reversible reaction through a glutamate racemase resulting in D-glutamic acid. This compound can also be obtained from D-glutamine interacting with a glutaminase. D-Glutamic acid reacts with UDP-N-acetylmuramoyl-L-alanine through an ATP-driven UDP-N-acetylmuramoylalanine-D-glutamate ligase resulting in a UDP-N-acetylmuramoyl-L-alanyl-D-glutamate which is then integrated into peptidoglycan biosynthesis. UDP-N-acetylmuramoyl-L-alanine comes from the amino sugar and nucleotide sugar metabolism product, UDP-N-acetylmuraminate which reacts with L-alanine through an ATP-driven UDP-N-acetylmuramate-L-alanine ligase.

Pathway: D-Glutamine and D-Glutamate Metabolism (PW391859)